GCA_000026225.1 (dienerlab/2026_strain_course): isopropanol biosynthesis (engineered)
Organism: an organism or community that the file does not name
22 reactions and 8 genes.

1. Succinyl-CoA:acetyl-CoA C-acyltransferase, EC 2.3.1.16, 2.3.1.9
   CoA + 3-Oxoadipyl-CoA -> Acetyl-CoA + Succinyl-CoA  (cytosol)
   Genes: CU928158_2_1505 or CU928158_2_1539 or CU928158_2_2641 or CU928158_2_3449 or CU928158_2_759 or CU928158_2_870

2. Acetyl-CoA:acetyl-CoA C-acetyltransferase, EC 2.3.1.16, 2.3.1.9
   2 Acetyl-CoA <-> CoA + Acetoacetyl-CoA  (cytosol)
   Genes: CU928158_2_1505 or CU928158_2_1539 or CU928158_2_2641 or CU928158_2_3449 or CU928158_2_759 or CU928158_2_870

3. Acetoacetyl-CoA hydrolase, EC 3.1.2.11
   H2O + Acetoacetyl-CoA -> H+ + CoA + Acetoacetate  (cytosol)
   Genes: CU928158_2_872 and CU928158_2_873

4. acetyl-CoA:propanoyl-CoA 2-C-acetyltransferase, EC 2.3.1.16, 2.3.1.9
   Acetyl-CoA + Propionyl-CoA <-> CoA + 2-Methylacetoacetyl-CoA  (cytosol)
   Genes: CU928158_2_1505 or CU928158_2_1539 or CU928158_2_2641 or CU928158_2_3449 or CU928158_2_759 or CU928158_2_870

5. butanoyl-CoA:acetyl-CoA C-butanoyltransferase, EC 2.3.1.16, 2.3.1.9
   Acetyl-CoA + Butyryl-CoA <-> CoA + 3-Oxohexanoyl-CoA  (cytosol)
   Genes: CU928158_2_1505 or CU928158_2_1539 or CU928158_2_2641 or CU928158_2_3449 or CU928158_2_759 or CU928158_2_870

6. Octanoyl-CoA:acetyl-CoA C-acyltransferase, EC 2.3.1.16, 2.3.1.9
   Acetyl-CoA + Octanoyl-CoA <-> CoA + 3-Oxodecanoyl-CoA  (cytosol)
   Genes: CU928158_2_1505 or CU928158_2_1539 or CU928158_2_2641 or CU928158_2_3449 or CU928158_2_759 or CU928158_2_870

7. myristoyl-CoA:acetylCoA C-myristoyltransferase, EC 2.3.1.16, 2.3.1.9
   Acetyl-CoA + Myristoyl-CoA <-> CoA + 3-Oxopalmitoyl-CoA  (cytosol)
   Genes: CU928158_2_1505 or CU928158_2_1539 or CU928158_2_2641 or CU928158_2_3449 or CU928158_2_759 or CU928158_2_870

8. Decanoyl-CoA:acetyl-CoA C-acyltransferase, EC 2.3.1.16, 2.3.1.9
   Acetyl-CoA + Decanoyl-CoA <-> CoA + 3-Oxododecanoyl-CoA  (cytosol)
   Genes: CU928158_2_1505 or CU928158_2_1539 or CU928158_2_2641 or CU928158_2_3449 or CU928158_2_759 or CU928158_2_870

9. Hexanoyl-CoA:acetyl-CoA C-acyltransferase, EC 2.3.1.16, 2.3.1.9
   Acetyl-CoA + Hexanoyl-CoA <-> CoA + 3-Oxooctanoyl-CoA  (cytosol)
   Genes: CU928158_2_1505 or CU928158_2_1539 or CU928158_2_2641 or CU928158_2_3449 or CU928158_2_759 or CU928158_2_870

10. rxn03796, EC 2.3.1.16, 2.3.1.9
   CoA + Benzoyl acetyl-CoA <-> H+ + Acetyl-CoA + Benzoyl-CoA  (cytosol)
   Genes: CU928158_2_1505 or CU928158_2_1539 or CU928158_2_2641 or CU928158_2_3449 or CU928158_2_759 or CU928158_2_870

11. Acyl-CoA:acetyl-CoA C-acyltransferase, EC 2.3.1.16, 2.3.1.9
   Acetyl-CoA + Acyl-CoA <-> CoA + 3-Oxoacyl-CoA  (cytosol)
   Genes: CU928158_2_1505 or CU928158_2_1539 or CU928158_2_2641 or CU928158_2_3449 or CU928158_2_759 or CU928158_2_870

12. pyruvate ferredoxin oxidoreductase, EC 1.2.7.1
   H+ + CO2 + Acetyl-CoA + 2 Reducedferredoxin <-> Pyruvate + CoA + 2 Oxidizedferredoxin  (cytosol)

13. Lauroyl-CoA:acetyl-CoA C-acyltransferase, EC 2.3.1.16, 2.3.1.9
   Acetyl-CoA + Lauroyl-CoA <-> CoA + 3-Oxotetradecanoyl-CoA  (cytosol)
   Genes: CU928158_2_1505 or CU928158_2_1539 or CU928158_2_2641 or CU928158_2_3449 or CU928158_2_759 or CU928158_2_870

14. rxn07681, EC 2.3.1.16, 2.3.1.9
   Acetyl-CoA + OPC6-CoA <-> CoA + 3-Oxo-OPC8-CoA  (cytosol)
   Genes: CU928158_2_1505 or CU928158_2_1539 or CU928158_2_2641 or CU928158_2_3449 or CU928158_2_759 or CU928158_2_870

15. rxn07685, EC 2.3.1.16, 2.3.1.9
   Acetyl-CoA + OPC4-CoA <-> CoA + 3-Oxo-OPC6-CoA  (cytosol)
   Genes: CU928158_2_1505 or CU928158_2_1539 or CU928158_2_2641 or CU928158_2_3449 or CU928158_2_759 or CU928158_2_870

16. rxn07689, EC 2.3.1.16, 2.3.1.9
   Acetyl-CoA + (+)-7-Isojasmonic acid CoA <-> CoA + 3-Oxo-OPC4-CoA  (cytosol)
   Genes: CU928158_2_1505 or CU928158_2_1539 or CU928158_2_2641 or CU928158_2_3449 or CU928158_2_759 or CU928158_2_870

17. rxn07727, EC 2.3.1.16, 2.3.1.9
   Acetyl-CoA + (4Z,7Z,10Z,13Z,16Z,19Z)-Docosahexaenoyl-CoA <-> CoA + (6Z,9Z,12Z,15Z,18Z,21Z)-3-Oxotetracosahexa-6,9,12,15,18,21-enoyl-CoA  (cytosol)
   Genes: CU928158_2_1505 or CU928158_2_1539 or CU928158_2_2641 or CU928158_2_3449 or CU928158_2_759 or CU928158_2_870

18. rxn07743, EC 2.3.1.16, 2.3.1.9
   Acetyl-CoA + (4Z,7Z,10Z,13Z,16Z)-Docosapentaenoyl-CoA <-> CoA + (6Z,9Z,12Z,15Z,18Z)-3-Oxotetracosapenta-6,9,12,15,18-enoyl-CoA  (cytosol)
   Genes: CU928158_2_1505 or CU928158_2_1539 or CU928158_2_2641 or CU928158_2_3449 or CU928158_2_759 or CU928158_2_870

19. 7-methyl-3-oxo-6-octenoyl-CoA:acetyl-CoA C-acyltransferase, EC 2.3.1.16, 2.3.1.9
   CoA + 7-Methyl-3-oxo-6-octenoyl-CoA <-> Acetyl-CoA + 5-Methylhex-4-enoyl-CoA  (cytosol)
   Genes: CU928158_2_1505 or CU928158_2_1539 or CU928158_2_2641 or CU928158_2_3449 or CU928158_2_759 or CU928158_2_870

20. 3-methylcrotonyl-CoA:acetyl-CoA C-acyltransferase, EC 2.3.1.16, 2.3.1.9
   CoA + 5-Methyl-3-oxo-4-hexenoyl-CoA <-> H+ + Acetyl-CoA + Dimethylacryloyl-CoA  (cytosol)
   Genes: CU928158_2_1505 or CU928158_2_1539 or CU928158_2_2641 or CU928158_2_3449 or CU928158_2_759 or CU928158_2_870

21. acetyl-CoA C-acyltransferase, putative / 3-ketoacyl-CoA thiolase, putative, EC 2.3.1.16, 2.3.1.9
   CoA + 3alpha,7alpha-Dihydroxy-5beta-24-oxocholestanoyl-CoA -> Propionyl-CoA + Chenodeoxyglycocholoyl-CoA  (cytosol)
   Genes: CU928158_2_1505 or CU928158_2_1539 or CU928158_2_2641 or CU928158_2_3449 or CU928158_2_759 or CU928158_2_870

22. 3-ketoacyl-CoA thiolase, EC 2.3.1.16, 2.3.1.9
   CoA + 3-Oxostearoyl-CoA -> H+ + Acetyl-CoA + Palmitoyl-CoA  (cytosol)
   Genes: CU928158_2_1505 or CU928158_2_1539 or CU928158_2_2641 or CU928158_2_3449 or CU928158_2_759 or CU928158_2_870

Genes: CU928158_2_1505, CU928158_2_1539, CU928158_2_2641, CU928158_2_3449, CU928158_2_759, CU928158_2_870, CU928158_2_872, CU928158_2_873